ROS detoxification in Staphylococcus aureus M0066
Subsystem of AGORA2 Staphylococcus aureus M0066, a genome-scale metabolic model of Staphylococcus aureus M0066, version 2.01. It holds 3 reactions and 8 genes.

reaction | equation | compartment | EC | gene rule | PMID
SPODM: Superoxide Dismutase | 2 H+ + 2 superoxide -> Hydrogen peroxide + O2 | cytosol | 1.15.1.1 | (SWM_RS14845 or SWM_RS07390) or (SWM_RS07390 or SWM_RS14845) | -
THIORDXi: hydrogen peroxide reductase (thioredoxin) | Hydrogen peroxide + Reduced thioredoxin -> 2 H2O + Oxidized thioredoxin | cytosol | 1.11.1.7 | SWM_RS10725 or SWM_RS16825 or SWM_RS10695 or SWM_RS12235 or SWM_RS05930 | -
r0010: Hydrogen-Peroxide:Hydrogen-Peroxide Oxidoreductase Ec:1.11.1.6 | 2 Hydrogen peroxide -> 2 H2O + O2 | cytosol | 1.11.1.6 | SWM_RS13505 | -